A KEGG organism pathway
Organism: Acinetobacter sp. LoGeW2-3 (Prokaryotes > Bacteria > other Gammaproteobacteria > Acinetobacter)
Derived from the reference map by orthology, which does not show that the pathway is active here.
Only part of this genome's gene assignments is listed here.

[Reactions]
Crotonoyl-CoA => (S)-3-Hydroxybutanoyl-CoA. (S)-3-Hydroxybutanoyl-CoA <=> Crotonoyl-CoA + H2O (R03026, EC 4.2.1.17). Catalysed by enoyl-CoA hydratase: BS636_15750.
Benzamide => Benzoate. Benzamide + H2O <=> Benzoate + Ammonia (R05590, EC 3.5.1.4). Catalysed by amidase: BS636_10890.

Name of this pathway: Aminobenzoate degradation - Acinetobacter sp. LoGeW2-3
KEGG pathway acig00627
Class: Metabolism > Xenobiotics biodegradation and metabolism
